# Lysine biosynthesis - Bdellovibrio sp. NC01
KEGG pathway bdc00300
Organism: Bdellovibrio sp. NC01 (Prokaryotes > Bacteria > Bdellovibrionota > Bdellovibrio)
The steps and any description are KEGG's general ones. This genome's genes are matched to them by orthology.
Class: Metabolism > Amino acid metabolism

Lysine biosynthesis, succinyl-DAP pathway, aspartate => lysine (module M00016, partly present):
(1) L-Aspartate => 4-Phospho-L-aspartate. ATP + L-Aspartate <=> ADP + 4-Phospho-L-aspartate (R00480, EC 2.7.2.4). Catalysed by aspartate kinase: DOE51_00670, DOE51_02675.
(2) 4-Phospho-L-aspartate => L-Aspartate 4-semialdehyde. L-Aspartate 4-semialdehyde + Orthophosphate + NADP+ <=> 4-Phospho-L-aspartate + NADPH + H+ (R02291, EC 1.2.1.11). Catalysed by aspartate-semialdehyde dehydrogenase: DOE51_02525.
(3) L-Aspartate 4-semialdehyde => (2S,4S)-4-Hydroxy-2,3,4,5-tetrahydrodipicolinate. L-Aspartate 4-semialdehyde + Pyruvate <=> (2S,4S)-4-Hydroxy-2,3,4,5-tetrahydrodipicolinate + H2O (R10147, EC 4.3.3.7). Catalysed by 4-hydroxy-tetrahydrodipicolinate synthase: DOE51_00240.
(4) (2S,4S)-4-Hydroxy-2,3,4,5-tetrahydrodipicolinate => 2,3,4,5-Tetrahydrodipicolinate. 2,3,4,5-Tetrahydrodipicolinate + NAD+ + H2O <=> (2S,4S)-4-Hydroxy-2,3,4,5-tetrahydrodipicolinate + NADH + H+ (R04198, EC 1.17.1.8). Catalysed by 4-hydroxy-tetrahydrodipicolinate reductase: DOE51_00245. Alternatively: 2,3,4,5-Tetrahydrodipicolinate + NADP+ + H2O <=> (2S,4S)-4-Hydroxy-2,3,4,5-tetrahydrodipicolinate + NADPH + H+ (R04199, EC 1.17.1.8). Catalysed by 4-hydroxy-tetrahydrodipicolinate reductase: DOE51_00245.
(5) 2,3,4,5-Tetrahydrodipicolinate => N-Succinyl-2-L-amino-6-oxoheptanedioate. Succinyl-CoA + 2,3,4,5-Tetrahydrodipicolinate + H2O <=> CoA + N-Succinyl-2-L-amino-6-oxoheptanedioate (R04365, EC 2.3.1.117). Catalysed by 2,3,4,5-tetrahydropyridine-2,6-dicarboxylate N-succinyltransferase: DOE51_08440.
(6) N-Succinyl-2-L-amino-6-oxoheptanedioate <=> N-Succinyl-LL-2,6-diaminoheptanedioate. N-Succinyl-LL-2,6-diaminoheptanedioate + 2-Oxoglutarate <=> N-Succinyl-2-L-amino-6-oxoheptanedioate + L-Glutamate (R04475, EC 2.6.1.17). Catalysed by acetylornithine/N-succinyldiaminopimelate aminotransferase: DOE51_17775.
(7) N-Succinyl-LL-2,6-diaminoheptanedioate => LL-2,6-Diaminoheptanedioate. Reaction R02734. No gene is listed for this step.
(8) LL-2,6-Diaminoheptanedioate <=> meso-2,6-Diaminoheptanedioate (R02735, EC 5.1.1.7). Catalysed by diaminopimelate epimerase: DOE51_00235.
(9) meso-2,6-Diaminoheptanedioate => L-Lysine. meso-2,6-Diaminoheptanedioate <=> L-Lysine + CO2 (R00451, EC 4.1.1.20). Catalysed by diaminopimelate decarboxylase: lysA (DOE51_08450).

Further reactions:
meso-2,6-Diaminoheptanedioate => UDP-N-acetylmuramoyl-L-alanyl-gamma-D-glutamyl-meso-2,6-diaminopimelate. ATP + UDP-N-acetylmuramoyl-L-alanyl-D-glutamate + meso-2,6-Diaminoheptanedioate <=> ADP + Orthophosphate + UDP-N-acetylmuramoyl-L-alanyl-gamma-D-glutamyl-meso-2,6-diaminopimelate (R02788, EC 6.3.2.13). Catalysed by UDP-N-acetylmuramoyl-L-alanyl-D-glutamate--2,6-diaminopimelate ligase: DOE51_15905.
UDP-N-acetylmuramoyl-L-alanyl-gamma-D-glutamyl-meso-2,6-diaminopimelate => UDP-N-acetylmuramoyl-L-alanyl-D-glutamyl-6-carboxy-L-lysyl-D-alanyl-D-alanine. ATP + UDP-N-acetylmuramoyl-L-alanyl-gamma-D-glutamyl-meso-2,6-diaminopimelate + D-Alanyl-D-alanine <=> ADP + Orthophosphate + UDP-N-acetylmuramoyl-L-alanyl-D-glutamyl-6-carboxy-L-lysyl-D-alanyl-D-alanine (R04617, EC 6.3.2.10). Catalysed by UDP-N-acetylmuramoyl-tripeptide--D-alanyl-D-alanine ligase: DOE51_10625, DOE51_15900.
